A KEGG organism pathway
Organism: Actinoplanes sp. OR16 (Prokaryotes > Bacteria > Actinomycetota > Actinoplanes)
The steps and any description are KEGG's general ones. This genome's genes are matched to them by orthology.
Only part of this genome's gene assignments is listed here.

Reaction sequence 1 (genes listed for only part of it)
(1) D-Glucose 1-phosphate => UDP-glucose. UTP + D-Glucose 1-phosphate <=> Diphosphate + UDP-glucose (R00289, EC 2.7.7.9). Catalysed by UTP--glucose-1-phosphate uridylyltransferase: ACTI_15400.
(2) UDP-glucose => Amylose. UDP-glucose + Amylose <=> UDP + Amylose (R00292, EC 2.4.1.11). Catalysed by glycogen synthase: ACTI_04140.
(3) From the substrate of step 1: D-Glucose 1-phosphate => ADP-glucose. ATP + D-Glucose 1-phosphate <=> Diphosphate + ADP-glucose (R00948, EC 2.7.7.27). Catalysed by glucose-1-phosphate adenylyltransferase: glgC (ACTI_76940).
(4) ADP-glucose => Amylose. Reaction R02421.
(5) Amylose <=> Starch (R02110, EC 2.4.1.18). Catalysed by 1,4-alpha-glucan branching enzyme: glgB (ACTI_79950).

Reaction sequence 2 (genes listed for only part of it)
(1) D-Glucose 1-phosphate => ADP-glucose. Reaction R00948 (glgC), as in step 3 of reaction sequence 1.
(2) ADP-glucose => Amylose. Reaction R02421.
(3) Amylose => Starch. Reaction R02110 (glgB), as in step 5 of reaction sequence 1.
(4) Starch => Maltodextrin. Starch + n H2O <=> (n+1) Maltodextrin (R11261, EC 3.2.1.68). Catalysed by isoamylase: glgX_1 (ACTI_04120), ACTI_50900, glgX_2 (ACTI_71400).
(5) Maltodextrin <=> 1-alpha-D-[(1->4)-alpha-D-Glucosyl](n-1)-alpha-D-glucopyranoside (R01824, EC 5.4.99.15). Catalysed by (1->4)-alpha-D-glucan 1-alpha-D-glucosylmutase: treY (ACTI_04110).
(6) 1-alpha-D-[(1->4)-alpha-D-Glucosyl](n-1)-alpha-D-glucopyranoside => alpha,alpha-Trehalose. 1-alpha-D-[(1->4)-alpha-D-Glucosyl](n-1)-alpha-D-glucopyranoside + H2O <=> alpha,alpha-Trehalose + Maltodextrin (R11256, EC 3.2.1.141). Catalysed by maltooligosyltrehalose trehalohydrolase: ACTI_04100.

Reaction sequence 3
(1) Starch => D-Glucose 1-phosphate. Starch + Orthophosphate <=> Amylose + D-Glucose 1-phosphate (R02111, EC 2.4.1.1). Catalysed by glycogen phosphorylase: ACTI_07140; 4-alpha-glucanotransferase: malQ (ACTI_13250).
(2) D-Glucose 1-phosphate <=> D-Glucose 6-phosphate (R08639, EC 5.4.2.2). Catalysed by phosphoglucomutase: ACTI_71510.

Further reactions
* D-Glucose 6-phosphate <=> D-Fructose 6-phosphate (R00771, EC 5.3.1.9). Catalysed by glucose-6-phosphate isomerase: pgi (ACTI_72570).
* UDP-glucose + D-Glucose 6-phosphate => alpha,alpha'-Trehalose 6-phosphate. UDP-glucose + alpha-D-Glucose 6-phosphate <=> UDP + alpha,alpha'-Trehalose 6-phosphate (R02737, EC 2.4.1.15). Catalysed by trehalose 6-phosphate synthase: otsA_1 (ACTI_31730), otsA_2 (ACTI_35500).
* alpha,alpha'-Trehalose 6-phosphate => alpha,alpha-Trehalose. alpha,alpha'-Trehalose 6-phosphate + H2O <=> alpha,alpha-Trehalose + Orthophosphate (R02778, EC 3.1.3.12). Catalysed by trehalose 6-phosphate phosphatase: ACTI_14310.
* D-Glucose 1-phosphate + ADP-glucose => alpha-Maltose 1-phosphate. ADP-glucose + D-Glucose 1-phosphate <=> ADP + alpha-Maltose 1-phosphate (R11530, EC 2.4.1.342). Catalysed by alpha-maltose-1-phosphate synthase: ACTI_76920.
* alpha-Maltose 1-phosphate => Amylose. alpha-Maltose 1-phosphate + Amylose(n) <=> Orthophosphate + Amylose(n+2) (R09994, EC 2.4.99.16). Catalysed by starch synthase (maltosyl-transferring): glgE (ACTI_79920).
* Cellulose => Cellobiose. Cellulose + H2O <=> Cellulose + Cellobiose (R02886, EC 3.2.1.91). Catalysed by cellulose 1,4-beta-cellobiosidase: ACTI_80100.
* Cellobiose => D-Glucose. Cellobiose + H2O <=> 2 D-Glucose (R00306, EC 3.2.1.21). Catalysed by beta-glucosidase: ACTI_30650, ACTI_32630, ACTI_40290; beta-glucosidase: bglB (ACTI_04600), ACTI_68660.
* Cellobiose => D-Glucose 1-phosphate + D-Glucose. Cellobiose + Orthophosphate <=> D-Glucose 1-phosphate + D-Glucose (R00952, EC 2.4.1.20). Catalysed by cellobiose phosphorylase: ACTI_41960.
* 6-Phospho-beta-D-glucosyl-(1,4)-D-glucose => D-Glucose 6-phosphate + D-Glucose. 6-Phospho-beta-D-glucosyl-(1,4)-D-glucose + H2O <=> D-Glucose + D-Glucose 6-phosphate (R00839, EC 3.2.1.86). Catalysed by 6-phospho-beta-glucosidase: ACTI_48410.
* Cellulose => Cellodextrin. Cellulose + H2O <=> Cellulose + Cellodextrin (R11307, EC 3.2.1.4). Catalysed by endoglucanase: ACTI_50200, ACTI_77760.
* Cellodextrin => Cellobiose + D-Glucose. Cellodextrin + (n-2) H2O <=> (n-2) D-Glucose + Cellobiose (R02887, EC 3.2.1.21). Catalysed by beta-glucosidase: ACTI_30650, ACTI_32630, ACTI_40290; beta-glucosidase: bglB, ACTI_68660.
* Cellodextrin <=> Cellobiose (R11308, EC 3.2.1.4, 3.2.1.91). Catalysed by endoglucanase: ACTI_50200, ACTI_77760; cellulose 1,4-beta-cellobiosidase: ACTI_80100.
* Starch => D-Glucose. Starch + H2O <=> D-Glucose + Starch (R01790, EC 3.2.1.3). Catalysed by glucoamylase: ACTI_55350.
* Starch <=> Dextrin + Maltose (R02112, EC 3.2.1.1, 3.2.1.133). Catalysed by cyclomaltodextrinase / maltogenic alpha-amylase / neopullulanase: ACTI_40680; maltose alpha-D-glucosyltransferase / alpha-amylase: ACTI_12610, treS (ACTI_79930).
* Maltose => D-Glucose. Maltose + H2O <=> 2 D-Glucose (R00028, EC 3.2.1.20). Catalysed by alpha-glucosidase: ACTI_56790.
* Maltose <=> alpha,alpha-Trehalose (R01557, EC 5.4.99.16). Catalysed by maltose alpha-D-glucosyltransferase / alpha-amylase: ACTI_12610, treS.
* Maltose => D-Glucose + Amylose. Amylose + n D-Glucose <=> n Maltose (R05196, EC 2.4.1.25). Catalysed by 4-alpha-glucanotransferase: malQ.
* Maltose => alpha-Maltose 1-phosphate. ATP + Maltose <=> ADP + alpha-Maltose 1-phosphate (R09945, EC 2.7.1.175). Catalysed by maltokinase: mak (ACTI_79940).
* Dextrin => D-Glucose. Dextrin + H2O <=> D-Glucose + Dextrin (R01791, EC 3.2.1.10, 3.2.1.3). Catalysed by glucoamylase: ACTI_55350; oligo-1,6-glucosidase: ACTI_06230.
* Cyclomaltodextrin => Maltodextrin. Cyclomaltodextrin + H2O <=> Maltodextrin (R03122, EC 3.2.1.54). Catalysed by cyclomaltodextrinase / maltogenic alpha-amylase / neopullulanase: ACTI_40680.
* Maltodextrin => Maltose. Maltodextrin + H2O <=> Maltose (R11262, EC 3.2.1.1, 3.2.1.133). Catalysed by cyclomaltodextrinase / maltogenic alpha-amylase / neopullulanase: ACTI_40680; maltose alpha-D-glucosyltransferase / alpha-amylase: ACTI_12610, treS.
* Sucrose => D-Glucose + D-Fructose. Sucrose + H2O <=> D-Fructose + D-Glucose (R00801, EC 3.2.1.10, 3.2.1.20). Catalysed by oligo-1,6-glucosidase: ACTI_06230; alpha-glucosidase: ACTI_56790.
* D-Fructose => D-Fructose 6-phosphate. ATP + D-Fructose <=> ADP + D-Fructose 6-phosphate (R00760, EC 2.7.1.4). Catalysed by fructokinase: ACTI_38180.
* Isomaltose => D-Glucose. Isomaltose + H2O <=> alpha-D-Glucose + D-Glucose (R01718, EC 3.2.1.10). Catalysed by oligo-1,6-glucosidase: ACTI_06230.
* beta-D-Glucoside => D-Glucose. beta-D-Glucoside + H2O <=> D-Glucose + ROH (R03527, EC 3.2.1.21). Catalysed by beta-glucosidase: ACTI_30650, ACTI_32630, ACTI_40290; beta-glucosidase: bglB, ACTI_68660.

The pathway described above: Starch and sucrose metabolism - Actinoplanes sp. OR16
KEGG pathway acte00500
Class: Metabolism > Carbohydrate metabolism

Modules complete in this genome
* Glycogen biosynthesis, glucose-1P => glycogen/starch (M00854)
